One subsystem of model (mjenior/Klebsiella_2021), a genome-scale metabolic model of Klebsiella pneumoniae subsp. pneumoniae MGH 78578: 5 reactions and 9 genes.
The model file names no subsystems; reactions are grouped by the subsystem or pathway that their identifiers have in BiGG, VMH, KEGG or MetaCyc, so a group may be only a fragment of its pathway.

- L-Arginine + Succinyl-CoA => CoA + H+ + N2-Succinyl-L-arginine in the cytosol. Arginine succinyltransferase (EC 2.3.1.109), encoded by astA or KPN_01494.
- 2 H2O + 2 H+ + N2-Succinyl-L-arginine => CO2 + 2 Ammonium + N2-Succinyl-L-ornithine in the cytosol. Succinylarginine dihydrolase (EC 3.5.3.23), encoded by KPN_01496 or astB.
- 2-Oxoglutarate + N2-Succinyl-L-ornithine <=> L-Glutamate + N2-Succinyl-L-glutamate 5-semialdehyde in the cytosol. Succinylornithine transaminase (EC 2.6.1.81), encoded by argD or KPN_01493 or argD.
- H2O + NAD+ + N2-Succinyl-L-glutamate 5-semialdehyde => 2 H+ + NADH + N2-Succinyl-L-glutamate in the cytosol. Succinylglutamic semialdehyde dehydrogenase (EC 1.2.1.71), encoded by astD.
- H2O + N2-Succinyl-L-glutamate => L-Glutamate + Succinate in the cytosol. Succinylglutamate desuccinylase (EC 3.5.1.96), encoded by astE or KPN_01497.

Genes: astA, KPN_01494, KPN_01496, astB, astE, KPN_01497, astD, argD, KPN_01493

Subsystem: Arginine and proline metabolism